One subsystem of KBase model GCF_000196535.1, a genome-scale metabolic model of Mobiluncus curtisii ATCC 43063: 11 reactions and 11 genes.
The model file names no subsystems; reactions are grouped by the subsystem or pathway that their identifiers have in BiGG, VMH, KEGG or MetaCyc, so a group may be only a fragment of its pathway.

1. 5-Amino-2-oxopentanoate:2-oxoglutarate aminotransferase, EC 2.6.1.9
   2-Oxoglutarate + L-histidinol-phosphate ⇌ L-Glutamate + imidazole acetol-phosphate  (cytosol)
   Genes: HMPREF0573_RS09055

2. 1-(5-phospho-D-ribosyl)-ATP:diphosphate phospho-alpha-D-ribosyl-transferase, EC 2.4.2.17
   ATP + PRPP → PPi + H+ + Phosphoribosyl-ATP  (cytosol)
   Genes: hisG [HMPREF0573_RS08305]

3. Phosphoribosyl-ATP pyrophosphohydrolase, EC 3.6.1.31
   H2O + Phosphoribosyl-ATP → PPi + 2 H+ + Phosphoribosyl-AMP  (cytosol)
   Genes: hisI [HMPREF0573_RS08115] and HMPREF0573_RS08310

4. 1-(5-phospho-D-ribosyl)-AMP 1,6-hydrolase, EC 3.5.4.19
   H2O + Phosphoribosyl-AMP ⇌ phosphoribosylformiminoaicar-phosphate  (cytosol)
   Genes: hisI [HMPREF0573_RS08115] and HMPREF0573_RS08310

5. N-(5'-Phospho-D-ribosylformimino)-5-amino-1- (5''-phospho-D-ribosyl)-4-imidazolecarboxamide ketol-isomerase, EC 5.3.1.16
   H+ + phosphoribosylformiminoaicar-phosphate ⇌ phosphoribulosylformimino-AICAR-phosphate  (cytosol)
   Genes: priA [HMPREF0573_RS09035]

6. Imidazole-glycerol-3-phosphate synthase, EC 2.4.2.-, 4.1.3.-, 4.3.2.10
   L-Glutamine + phosphoribulosylformimino-AICAR-phosphate → L-Glutamate + 2 H+ + D-erythro-imidazol-glycerol-phosphate + AICAR  (cytosol)
   Genes: hisH [HMPREF0573_RS09040] and hisF [HMPREF0573_RS08110]

7. D-erythro-1-(Imidazol-4-yl)glycerol 3-phosphate hydro-lyase, EC 4.2.1.19
   D-erythro-imidazol-glycerol-phosphate → H2O + imidazole acetol-phosphate  (cytosol)
   Genes: hisB [HMPREF0573_RS09050]

8. L-Histidinol-phosphate phosphohydrolase, EC 3.1.3.15
   H2O + L-histidinol-phosphate → Phosphate + L-Histidinol  (cytosol)
   Genes: HMPREF0573_RS01920

9. L-Histidinol:NAD+ oxidoreductase, EC 1.1.1.23
   NAD + L-Histidinol ⇌ NADH + H+ + L-Histidinal  (cytosol)
   Genes: hisD [HMPREF0573_RS09060]

10. L-Histidinal:NAD+ oxidoreductase, EC 1.1.1.23
   H2O + NAD + L-Histidinal → NADH + 2 H+ + L-Histidine  (cytosol)
   Genes: hisD [HMPREF0573_RS09060]

11. Imidazole acetaldehyde:NAD+ oxidoreductase, EC 1.2.1.3
   H2O + NAD + Imidazole acetaldehyde → NADH + 2 H+ + 4-Imidazoleacetate  (cytosol)
   Genes: HMPREF0573_RS00115

Genes: HMPREF0573_RS09055, hisG, HMPREF0573_RS01920, hisD, hisI, HMPREF0573_RS08310, priA, hisH, hisF, HMPREF0573_RS00115, hisB

Subsystem: Histidine metabolism